cmtKEGG (sysbiomics/Cordyceps_militaris-GEM): Isoquinoline alkaloid biosynthesis
Organism: an organism or community that the file does not name
13 reactions and 17 genes.

reaction | equation | compartment | EC | gene rule | PMID
R00731: L-Tyrosine:oxygen oxidoreductase | Oxygen + L-Tyrosine <=> H2O + 3,4-Dihydroxy-L-phenylalanine | system | 1.14.18.1 | CCM_02058 or CCM_04043 or CCM_07390 or CCM_08750 or CCM_09562 | -
R02080: 3,4-Dihydroxy-L-phenylalanine carboxy-lyase | 3,4-Dihydroxy-L-phenylalanine <=> CO2 + Dopamine | system | 4.1.1.25, 4.1.1.28 | CCM_04742 | -
R02383: Monophenol,L-dopa:oxygen oxidoreductase | NADH + Oxygen + H+ + Tyramine <=> H2O + NAD+ + Dopamine | system | 1.14.13.-, 1.14.18.1 | CCM_02058 or CCM_04043 or CCM_07390 or CCM_08750 or CCM_09562 | -
R04300: 4-(2-Aminoethyl)-1,2-benzenediol:oxygen oxidoreductase(deaminating)(flavin-containing) | H2O + Oxygen + Dopamine <=> Ammonia + Hydrogen peroxide + 3,4-Dihydroxyphenylacetaldehyde | system | 1.4.3.4, 1.4.3.21, 1.4.9.2 | CCM_00142 or CCM_01805 or CCM_02614 or CCM_05218 or CCM_06912 or CCM_08193 | -
R00734: L-tyrosine:2-oxoglutarate aminotransferase | 2-Oxoglutarate + L-Tyrosine <=> L-Glutamate + 3-(4-Hydroxyphenyl)pyruvate | system | 2.6.1.1, 2.6.1.5, 2.6.1.9, 2.6.1.57 | CCM_04239 or CCM_05868 or CCM_06988 or CCM_05388 or CCM_07489 | -
R00736: L-tyrosine carboxy-lyase (tyramine-forming) | L-Tyrosine <=> CO2 + Tyramine | system | 4.1.1.25, 4.1.1.28 | CCM_04742 | -
R04701: rxn03216 | 6-Hydroxyprotopine <=> 2 H2O + Dihydrosanguinarine | system | - | - | -
R04769: rxn11618 | 7-O-Acetylsalutaridinol <=> Acetate + Thebaine | system | - | - | -
R05887: rxn04116 | Deacetylipecoside => Demethylalangiside | system | - | - | -
R05889: rxn04118 | Deacetylisoipecoside => Demethylisoalangiside | system | - | - | -
R10018 | Papaveroxine <=> Narcotine hemiacetal | system | - | - | -
R11691 | (13S,14R)-1,8-Dihydroxy-13-O-acetyl-N-methylcanadine <=> H+ + 4'-O-Desmethyl-3-O-acetylpapaveroxine | system | - | - | -
R11695 | 4'-O-Desmethylpapaveroxine <=> Narcotoline hemiacetal | system | - | - | -

Genes: CCM_02058, CCM_04043, CCM_07390, CCM_08750, CCM_09562, CCM_04239, CCM_05868, CCM_06988, CCM_05388, CCM_07489, CCM_04742, CCM_00142, CCM_01805, CCM_02614, CCM_05218, CCM_06912, CCM_08193